Pathway: Microbial metabolism in diverse environments - Streptococcus suis TL13 (serotype 16)
KEGG pathway ssut01120
Organism: Streptococcus suis TL13 (serotype 16) (Prokaryotes > Bacteria > Bacilli > Streptococcus)
Derived from the reference map by orthology, which does not show that the pathway is active here.
Class: Pathway map

[Pentose phosphate pathway (Pentose phosphate cycle) (module M00004, complete in this genome)]
1) beta-D-Glucose 6-phosphate <=> D-Glucono-1,5-lactone 6-phosphate. beta-D-Glucose 6-phosphate + NADP+ <=> D-Glucono-1,5-lactone 6-phosphate + NADPH + H+ (R02736, EC 1.1.1.363, 1.1.1.49). Catalysed by glucose-6-phosphate 1-dehydrogenase: zwf (TL13_0782). Alternatively: beta-D-Glucose 6-phosphate + NAD+ <=> D-Glucono-1,5-lactone 6-phosphate + NADH + H+ (R10907, EC 1.1.1.363). Catalysed by glucose-6-phosphate 1-dehydrogenase: zwf.
2) D-Glucono-1,5-lactone 6-phosphate <=> 6-Phospho-D-gluconate. D-Glucono-1,5-lactone 6-phosphate + H2O <=> 6-Phospho-D-gluconate (R02035, EC 3.1.1.31). Catalysed by 6-phosphogluconolactonase: TL13_1308.
3) 6-Phospho-D-gluconate <=> D-Ribulose 5-phosphate. 6-Phospho-D-gluconate + NADP+ <=> D-Ribulose 5-phosphate + CO2 + NADPH + H+ (R01528, EC 1.1.1.44). Catalysed by 6-phosphogluconate dehydrogenase: gnd (TL13_1536). Alternatively: 6-Phospho-D-gluconate + NAD+ <=> D-Ribulose 5-phosphate + CO2 + NADH + H+ (R10221, EC 1.1.1.343). Catalysed by 6-phosphogluconate dehydrogenase: gnd.
4) D-Ribulose 5-phosphate <=> D-Xylulose 5-phosphate (R01529, EC 5.1.3.1). Catalysed by ribulose-phosphate 3-epimerase: rpe (TL13_1803).
5) From the product of step 3: D-Ribulose 5-phosphate <=> D-Ribose 5-phosphate. D-Ribose 5-phosphate <=> D-Ribulose 5-phosphate (R01056, EC 5.3.1.6). Catalysed by ribose 5-phosphate isomerase A: rpiA (TL13_1259).
6) D-Ribose 5-phosphate + D-Xylulose 5-phosphate <=> Sedoheptulose 7-phosphate + D-Glyceraldehyde 3-phosphate. Sedoheptulose 7-phosphate + D-Glyceraldehyde 3-phosphate <=> D-Ribose 5-phosphate + D-Xylulose 5-phosphate (R01641, EC 2.2.1.1). Catalysed by transketolase: tkt (TL13_1856).
7) Sedoheptulose 7-phosphate + D-Glyceraldehyde 3-phosphate <=> D-Erythrose 4-phosphate + D-Fructose 6-phosphate (R08575, EC 2.2.1.2). Catalysed by transaldolase: TL13_1077.
8) D-Erythrose 4-phosphate + D-Xylulose 5-phosphate <=> D-Fructose 6-phosphate + D-Glyceraldehyde 3-phosphate. D-Fructose 6-phosphate + D-Glyceraldehyde 3-phosphate <=> D-Erythrose 4-phosphate + D-Xylulose 5-phosphate (R01067, EC 2.2.1.1). Catalysed by transketolase: tkt.
9) D-Fructose 6-phosphate <=> alpha-D-Glucose 6-phosphate. alpha-D-Glucose 6-phosphate <=> D-Fructose 6-phosphate (R13199, EC 5.3.1.9). Catalysed by glucose-6-phosphate isomerase: pgi (TL13_1853).
10) alpha-D-Glucose 6-phosphate <=> beta-D-Glucose 6-phosphate (R02739, EC 5.3.1.9). Catalysed by glucose-6-phosphate isomerase: pgi.

[Ascorbate degradation, ascorbate => D-xylulose-5P (module M00550, complete in this genome)]
1) Ascorbate <=> L-Ascorbate 6-phosphate. Protein N(pi)-phospho-L-histidine + Ascorbate <=> Protein histidine + L-Ascorbate 6-phosphate (R07671, EC 2.7.1.194). Catalysed by ascorbate PTS system EIIA or EIIAB component: TL13_1863; ascorbate PTS system EIIB component: TL13_1864; ascorbate PTS system EIIC component: TL13_1865.
2) L-Ascorbate 6-phosphate <=> 3-Dehydro-L-gulonate 6-phosphate. L-Ascorbate 6-phosphate + H2O <=> 3-Dehydro-L-gulonate 6-phosphate (R07677, EC 3.1.1.-). Catalysed by L-ascorbate 6-phosphate lactonase: ulaG (TL13_1857).
3) 3-Dehydro-L-gulonate 6-phosphate <=> L-Xylulose 5-phosphate. 3-Dehydro-L-gulonate 6-phosphate + H+ <=> L-Xylulose 5-phosphate + CO2 (R07125, EC 4.1.1.85). Catalysed by 3-dehydro-L-gulonate-6-phosphate decarboxylase: ulaD (TL13_1862).
4) L-Xylulose 5-phosphate <=> L-Ribulose 5-phosphate. L-Ribulose 5-phosphate <=> L-Xylulose 5-phosphate (R03244, EC 5.1.3.22). Catalysed by L-ribulose-5-phosphate 3-epimerase: TL13_1861.
5) L-Ribulose 5-phosphate <=> D-Xylulose 5-phosphate (R05850, EC 5.1.3.4). Catalysed by L-ribulose-5-phosphate 4-epimerase: araD (TL13_1860).

[Phosphate acetyltransferase-acetate kinase pathway, acetyl-CoA => acetate (module M00579, complete in this genome)]
1) Acetyl-CoA <=> Acetyl phosphate. Acetyl-CoA + Orthophosphate <=> CoA + Acetyl phosphate (R00230, EC 2.3.1.8). Catalysed by phosphate acetyltransferase: eutD (TL13_0884).
2) Acetyl phosphate <=> Acetate. ATP + Acetate <=> ADP + Acetyl phosphate (R00315, EC 2.7.2.1). Catalysed by acetate kinase: ackA (TL13_0180).

[Reductive pentose phosphate cycle (Calvin cycle) (module M00165, partly present)]
1) CO2 + D-Ribulose 1,5-bisphosphate <=> 3-Phospho-D-glycerate. Reaction R00024. No gene is listed for this step.
2) 3-Phospho-D-glycerate <=> 3-Phospho-D-glyceroyl phosphate. ATP + 3-Phospho-D-glycerate <=> ADP + 3-Phospho-D-glyceroyl phosphate (R01512, EC 2.7.2.3). Catalysed by phosphoglycerate kinase: pgk (TL13_0202).
3) 3-Phospho-D-glyceroyl phosphate <=> D-Glyceraldehyde 3-phosphate. D-Glyceraldehyde 3-phosphate + Orthophosphate + NAD+ <=> 3-Phospho-D-glyceroyl phosphate + NADH + H+ (R01061, EC 1.2.1.12). Catalysed by glyceraldehyde 3-phosphate dehydrogenase (phosphorylating): plr (TL13_0201).
4) D-Glyceraldehyde 3-phosphate <=> Glycerone phosphate (R01015, EC 5.3.1.1). Catalysed by triosephosphate isomerase (TIM): tgiA (TL13_0554).
5) D-Glyceraldehyde 3-phosphate + Glycerone phosphate <=> D-Fructose 1,6-bisphosphate. D-Fructose 1,6-bisphosphate <=> Glycerone phosphate + D-Glyceraldehyde 3-phosphate (R01068, EC 4.1.2.13). Catalysed by fructose-bisphosphate aldolase, class II: fbaB (TL13_0373).
6) D-Fructose 1,6-bisphosphate <=> D-Fructose 6-phosphate. Reaction R00762. No gene is listed for this step.
7) D-Fructose 6-phosphate + D-Glyceraldehyde 3-phosphate <=> D-Erythrose 4-phosphate + D-Xylulose 5-phosphate. Reaction R01067 (tkt), as in step 8 of module M00004.
8) D-Erythrose 4-phosphate + Glycerone phosphate <=> Sedoheptulose 1,7-bisphosphate. Sedoheptulose 1,7-bisphosphate <=> Glycerone phosphate + D-Erythrose 4-phosphate (R01829, EC 4.1.2.13). Catalysed by fructose-bisphosphate aldolase, class II: fbaB.
9) From the product of step 7: D-Erythrose 4-phosphate + D-Fructose 6-phosphate <=> Sedoheptulose 7-phosphate + D-Glyceraldehyde 3-phosphate. Reaction R08575 (TL13_1077), as in step 7 of module M00004.
10) From the product of step 8: Sedoheptulose 1,7-bisphosphate <=> Sedoheptulose 7-phosphate. Reaction R01845. No gene is listed for this step.
11) Sedoheptulose 7-phosphate + D-Glyceraldehyde 3-phosphate <=> D-Ribose 5-phosphate + D-Xylulose 5-phosphate. Reaction R01641 (tkt), as in step 6 of module M00004.
12) D-Ribose 5-phosphate <=> D-Ribulose 5-phosphate. Reaction R01056 (rpiA), as in step 5 of module M00004.
13) From the product of step 11: D-Xylulose 5-phosphate <=> D-Ribulose 5-phosphate. Reaction R01529 (rpe), as in step 4 of module M00004.
14) D-Ribulose 5-phosphate <=> D-Ribulose 1,5-bisphosphate. Reaction R01523. No gene is listed for this step.

[Semi-phosphorylative Entner-Doudoroff pathway, gluconate => glycerate-3P (module M00308, partly present)]
1) D-Gluconic acid <=> 2-Dehydro-3-deoxy-D-gluconate. Reaction R01538. No gene is listed for this step.
2) 2-Dehydro-3-deoxy-D-gluconate <=> 2-Dehydro-3-deoxy-6-phospho-D-gluconate. ATP + 2-Dehydro-3-deoxy-D-gluconate <=> ADP + 2-Dehydro-3-deoxy-6-phospho-D-gluconate (R01541, EC 2.7.1.45). Catalysed by 2-dehydro-3-deoxygluconokinase: TL13_0801.
3) 2-Dehydro-3-deoxy-6-phospho-D-gluconate <=> D-Glyceraldehyde 3-phosphate + Pyruvate (R05605, EC 4.1.2.14). Catalysed by 2-dehydro-3-deoxyphosphogluconate aldolase / (4S)-4-hydroxy-2-oxoglutarate aldolase: dgoA (TL13_0804).
4) D-Glyceraldehyde 3-phosphate <=> 3-Phospho-D-glyceroyl phosphate. Reaction R01061 (plr), as in step 3 of module M00165.
5) 3-Phospho-D-glyceroyl phosphate <=> 3-Phospho-D-glycerate. Reaction R01512 (pgk), as in step 2 of module M00165.

[Further reactions]
Acetyl-CoA <=> Malonyl-CoA. ATP + Acetyl-CoA + HCO3- <=> ADP + Orthophosphate + Malonyl-CoA (R00742, EC 6.4.1.2). Catalysed by acetyl-CoA carboxylase, biotin carboxylase subunit: accC (TL13_1589); acetyl-CoA carboxylase carboxyl transferase subunit alpha: accA (TL13_1587); acetyl-CoA carboxylase carboxyl transferase subunit beta: accD (TL13_1588); acetyl-CoA carboxylase biotin carboxyl carrier protein: fabE (TL13_1591).
Acetoacetyl-CoA <=> Acetyl-CoA. 2 Acetyl-CoA <=> CoA + Acetoacetyl-CoA (R00238, EC 2.3.1.9). Catalysed by acetyl-CoA C-acetyltransferase: atoB (TL13_1439).
Catechol <=> 2-Hydroxymuconate semialdehyde. Catechol + Oxygen <=> 2-Hydroxymuconate semialdehyde (R00816, EC 1.13.11.2). Catalysed by catechol 2,3-dioxygenase: TL13_1468.
2-Hydroxymuconate <=> gamma-Oxalocrotonate (R03966, EC 5.3.2.6). Catalysed by 4-oxalocrotonate tautomerase: xylH (TL13_0975).
Acetaldehyde <=> Acetyl-CoA. Acetaldehyde + CoA + NAD+ <=> Acetyl-CoA + NADH + H+ (R00228, EC 1.2.1.10). Catalysed by acetaldehyde dehydrogenase / alcohol dehydrogenase: adhP (TL13_0307).
4-Methylcatechol <=> 2-Hydroxy-5-methyl-cis,cis-muconic semialdehyde. 4-Methylcatechol + Oxygen <=> 2-Hydroxy-5-methyl-cis,cis-muconic semialdehyde (R05295, EC 1.13.11.2). Catalysed by catechol 2,3-dioxygenase: TL13_1468.
2-Hydroxy-5-methyl-cis,cis-muconate <=> 2-Oxo-5-methyl-cis-muconate (R05389, EC 5.3.2.6). Catalysed by 4-oxalocrotonate tautomerase: xylH.
Phosphoenolpyruvate <=> Oxaloacetate. Orthophosphate + Oxaloacetate <=> H2O + Phosphoenolpyruvate + CO2 (R00345, EC 4.1.1.31). Catalysed by phosphoenolpyruvate carboxylase: ppc (TL13_0550).
2-Oxoglutarate <=> Isocitrate. Isocitrate + NADP+ <=> 2-Oxoglutarate + CO2 + NADPH + H+ (R00267, EC 1.1.1.42). Catalysed by isocitrate dehydrogenase: icd (TL13_0767).
Isocitrate <=> cis-Aconitate. Isocitrate <=> cis-Aconitate + H2O (R01900, EC 4.2.1.3). Catalysed by aconitate hydratase A / 2-methylisocitrate dehydratase: acnA (TL13_0765).
cis-Aconitate <=> Citrate. Citrate <=> cis-Aconitate + H2O (R01325, EC 4.2.1.3). Catalysed by aconitate hydratase A / 2-methylisocitrate dehydratase: acnA.
Oxaloacetate + Acetyl-CoA <=> Citrate. Citrate + CoA <=> Acetyl-CoA + H2O + Oxaloacetate (R00351, EC 2.3.3.5). Catalysed by 2-methylcitrate synthase: citZ (TL13_0766).
Isocitrate <=> Oxalosuccinate. Isocitrate + NADP+ <=> Oxalosuccinate + NADPH + H+ (R01899, EC 1.1.1.42). Catalysed by isocitrate dehydrogenase: icd.
Oxalosuccinate <=> 2-Oxoglutarate. Oxalosuccinate <=> 2-Oxoglutarate + CO2 (R00268, EC 1.1.1.42). Catalysed by isocitrate dehydrogenase: icd.
2-Oxoglutarate <=> L-Glutamate. L-Glutamate + NADP+ + H2O <=> 2-Oxoglutarate + Ammonia + NADPH + H+ (R00248, EC 1.4.1.4). Catalysed by glutamate dehydrogenase (NADP+): gdh (TL13_0277).
Glycine <=> L-Serine. 5,10-Methylenetetrahydrofolate + Glycine + H2O <=> Tetrahydrofolate + L-Serine (R00945, EC 2.1.2.1). Catalysed by glycine hydroxymethyltransferase: glyA (TL13_0968).
D-Glycerate <=> 2-Phospho-D-glycerate. D-Glycerate + ATP <=> 2-Phospho-D-glycerate + ADP (R08572, EC 2.7.1.165). Catalysed by glycerate 2-kinase: pgk (TL13_1332).
2-Phospho-D-glycerate <=> Phosphoenolpyruvate. 2-Phospho-D-glycerate <=> Phosphoenolpyruvate + H2O (R00658, EC 4.2.1.11). Catalysed by enolase 1/2/3: TL13_1329.
Formate + Tetrahydrofolate <=> 10-Formyltetrahydrofolate. Tetrahydrofolate + Formate + ATP <=> ADP + Orthophosphate + 10-Formyltetrahydrofolate (R00943, EC 6.3.4.3). Catalysed by formate--tetrahydrofolate ligase: fhs (TL13_1092).
10-Formyltetrahydrofolate <=> 5,10-Methenyltetrahydrofolate. 5,10-Methenyltetrahydrofolate + H2O <=> 10-Formyltetrahydrofolate + H+ (R01655, EC 3.5.4.9). Catalysed by methylenetetrahydrofolate dehydrogenase (NADP+) / methenyltetrahydrofolate cyclohydrolase: TL13_0521.
5,10-Methenyltetrahydrofolate <=> 5,10-Methylenetetrahydrofolate. 5,10-Methylenetetrahydrofolate + NADP+ <=> 5,10-Methenyltetrahydrofolate + NADPH (R01220, EC 1.5.1.5). Catalysed by methylenetetrahydrofolate dehydrogenase (NADP+) / methenyltetrahydrofolate cyclohydrolase: TL13_0521.
5,10-Methylenetetrahydrofolate <=> 5-Methyltetrahydrofolate. 5-Methyltetrahydrofolate + NAD+ <=> 5,10-Methylenetetrahydrofolate + NADH + H+ (R07168, EC 1.5.1.54). Catalysed by methylenetetrahydrofolate reductase (NADH): metF (TL13_1575).
L-Aspartate <=> 4-Phospho-L-aspartate. ATP + L-Aspartate <=> ADP + 4-Phospho-L-aspartate (R00480, EC 2.7.2.4). Catalysed by aspartate kinase: TL13_1601.
4-Phospho-L-aspartate <=> L-Aspartate 4-semialdehyde. L-Aspartate 4-semialdehyde + Orthophosphate + NADP+ <=> 4-Phospho-L-aspartate + NADPH + H+ (R02291, EC 1.2.1.11). Catalysed by aspartate-semialdehyde dehydrogenase: asd (TL13_1074).
D-Galacturonate <=> D-Tagaturonate (R01983, EC 5.3.1.12). Catalysed by glucuronate isomerase: uxaC (TL13_0805).
D-Fructose 6-phosphate <=> D-Fructose 1,6-bisphosphate. ATP + D-Fructose 6-phosphate <=> ADP + D-Fructose 1,6-bisphosphate (R00756, EC 2.7.1.11). Catalysed by 6-phosphofructokinase 1: pfk (TL13_1228).
(Z)-But-2-ene-1,2,3-tricarboxylate <=> (2S,3R)-3-Hydroxybutane-1,2,3-tricarboxylate. (2S,3R)-3-Hydroxybutane-1,2,3-tricarboxylate <=> (Z)-But-2-ene-1,2,3-tricarboxylate + H2O (R04425, EC 4.2.1.99). Catalysed by aconitate hydratase A / 2-methylisocitrate dehydratase: acnA.
Pyruvate <=> Phosphoenolpyruvate. ATP + Pyruvate <=> ADP + Phosphoenolpyruvate (R00200, EC 2.7.1.40). Catalysed by pyruvate kinase: pryK (TL13_1227).
Pyruvate <=> Acetyl-CoA. Pyruvate + CoA + NAD+ <=> Acetyl-CoA + CO2 + NADH + H+ (R00209, EC 1.2.1.104). Catalysed by pyruvate dehydrogenase E1 component subunit alpha: pdhA (TL13_1629); pyruvate dehydrogenase E1 component subunit beta: pdhB (TL13_1628); dihydrolipoyl dehydrogenase: acoL (TL13_1626); pyruvate dehydrogenase E2 component (dihydrolipoyllysine-residue acetyltransferase): pdhC (TL13_1627).
Pyruvate <=> Acetyl-CoA. Acetyl-CoA + Formate <=> CoA + Pyruvate (R00212, EC 2.3.1.54). Catalysed by formate C-acetyltransferase: pflC (TL13_0248).
2-Oxoglutarate <=> Succinyl-CoA. 2-Oxoglutarate + CoA + NAD+ <=> Succinyl-CoA + CO2 + NADH + H+ (R08549, EC 1.2.1.105). Catalysed by dihydrolipoyl dehydrogenase: acoL.
3-Phospho-D-glycerate <=> 3-Phosphonooxypyruvate. 3-Phospho-D-glycerate + NAD+ <=> 3-Phosphonooxypyruvate + NADH + H+ (R01513, EC 1.1.1.95). Catalysed by D-3-phosphoglycerate dehydrogenase / 2-oxoglutarate reductase: TL13_1111.
D-Glyceraldehyde 3-phosphate <=> 3-Phospho-D-glycerate. D-Glyceraldehyde 3-phosphate + NADP+ + H2O <=> 3-Phospho-D-glycerate + NADPH + H+ (R01058, EC 1.2.1.9). Catalysed by glyceraldehyde-3-phosphate dehydrogenase (NADP+): TL13_0770.
D-Ribose 5-phosphate <=> 5-Phospho-alpha-D-ribose 1-diphosphate. ATP + D-Ribose 5-phosphate <=> AMP + 5-Phospho-alpha-D-ribose 1-diphosphate (R01049, EC 2.7.6.1). Catalysed by ribose-phosphate pyrophosphokinase: prsA2 (TL13_0040), prsA2 (TL13_0879).
L-Serine <=> O-Acetyl-L-serine. L-Serine + Acetyl-CoA <=> O-Acetyl-L-serine + CoA (R00586, EC 2.3.1.30). Catalysed by serine O-acetyltransferase: cysE (TL13_1728).
Hydrogen sulfide + O-Acetyl-L-serine <=> Acetate + L-Cysteine. O-Acetyl-L-serine + Hydrogen sulfide <=> L-Cysteine + Acetate (R00897, EC 2.5.1.47). Catalysed by cysteine synthase: cysM (TL13_0457).
L-Serine <=> 5,10-Methylenetetrahydromethanopterin. L-Serine + 5,6,7,8-Tetrahydromethanopterin <=> 5,10-Methylenetetrahydromethanopterin + Glycine + H2O (R09099, EC 2.1.2.1). Catalysed by glycine hydroxymethyltransferase: glyA.
2-Phospho-D-glycerate <=> 3-Phospho-D-glycerate (R01518, EC 5.4.2.11). Catalysed by 2,3-bisphosphoglycerate-dependent phosphoglycerate mutase: gpmA (TL13_1438).
alpha-D-Glucose 6-phosphate <=> beta-D-Fructose 6-phosphate (R02740, EC 5.3.1.9). Catalysed by glucose-6-phosphate isomerase: pgi.
2,3-Dihydroxytoluene <=> 2-Hydroxy-6-keto-2,4-heptadienoate. 2,3-Dihydroxytoluene + Oxygen <=> 2-Hydroxy-6-keto-2,4-heptadienoate (R04089, EC 1.13.11.2). Catalysed by catechol 2,3-dioxygenase: TL13_1468.
L-Aspartate 4-semialdehyde <=> (2S,4S)-4-Hydroxy-2,3,4,5-tetrahydrodipicolinate. L-Aspartate 4-semialdehyde + Pyruvate <=> (2S,4S)-4-Hydroxy-2,3,4,5-tetrahydrodipicolinate + H2O (R10147, EC 4.3.3.7). Catalysed by 4-hydroxy-tetrahydrodipicolinate synthase: dapA (TL13_1073).
Ammonia <=> L-Glutamine. ATP + L-Glutamate + Ammonia <=> ADP + Orthophosphate + L-Glutamine (R00253, EC 6.3.1.2). Catalysed by glutamine synthetase: glnA (TL13_0205).
Acrylic acid <=> Acrylamide. Acrylic acid + Ammonia <=> Acrylamide + H2O (R05551, EC 3.5.1.4). Catalysed by amidase: TL13_0337.
3'-Phosphoadenylyl sulfate <=> Adenylyl sulfate. 3'-Phosphoadenylyl sulfate + H2O <=> Adenylyl sulfate + Orthophosphate (R00508, EC 3.1.3.7). Catalysed by bifunctional oligoribonuclease and PAP phosphatase NrnA: TL13_1341.
O-Succinyl-L-homoserine + Hydrogen sulfide <=> L-Homocysteine + Succinate (R01288, EC 2.5.1.48). Catalysed by cystathionine gamma-synthase: TL13_1368.
Carbamoyl phosphate <=> Ammonia + CO2. ATP + Ammonia + HCO3- <=> ADP + Carbamoyl phosphate + H2O (R00150, EC 2.7.2.2). Catalysed by carbamate kinase: arcC (TL13_1160).
D-Glucose 1-phosphate <=> UDP-glucose. UTP + D-Glucose 1-phosphate <=> Diphosphate + UDP-glucose (R00289, EC 2.7.7.9). Catalysed by UTP--glucose-1-phosphate uridylyltransferase: hasC (TL13_1846).
O-Phospho-L-serine <=> L-Serine. O-Phospho-L-serine + H2O <=> L-Serine + Orthophosphate (R00582, EC 3.1.3.3). Catalysed by phosphoserine phosphatase: TL13_1334.
Ethanol <=> Acetaldehyde. Ethanol + NAD+ <=> Acetaldehyde + NADH + H+ (R00754, EC 1.1.1.1). Catalysed by acetaldehyde dehydrogenase / alcohol dehydrogenase: adhP; alcohol dehydrogenase, propanol-preferring: adhP (TL13_0306).
D-Fructose 1-phosphate <=> Glycerone phosphate. D-Fructose 1-phosphate <=> Glycerone phosphate + D-Glyceraldehyde (R02568, EC 4.1.2.13). Catalysed by fructose-bisphosphate aldolase, class II: fbaB.
alpha-D-Glucose <=> beta-D-Glucose (R01602, EC 5.1.3.3). Catalysed by aldose 1-epimerase: TL13_0486.
beta-D-Glucose <=> beta-D-Glucose 6-phosphate. ATP + beta-D-Glucose <=> ADP + beta-D-Glucose 6-phosphate (R01600, EC 2.7.1.2). Catalysed by glucokinase: glkA (TL13_0985).
alpha-D-Glucose <=> alpha-D-Glucose 6-phosphate. ATP + alpha-D-Glucose <=> ADP + alpha-D-Glucose 6-phosphate (R01786, EC 2.7.1.2). Catalysed by glucokinase: glkA.
D-Glucose 1-phosphate <=> alpha-D-Glucose 6-phosphate (R00959, EC 5.4.2.2). Catalysed by phosphoglucomutase: pgmA (TL13_1096).
Butanal <=> Butanoyl-CoA. Butanal + CoA + NAD+ <=> Butanoyl-CoA + NADH + H+ (R01172, EC 1.2.1.10). Catalysed by acetaldehyde dehydrogenase / alcohol dehydrogenase: adhP.
Benzoyl phosphate <=> Benzoate. Benzoyl phosphate + H2O <=> Benzoate + Orthophosphate (R01421, EC 3.6.1.7). Catalysed by acylphosphatase: TL13_1518.
D-Glucuronate <=> D-Fructuronate (R01482, EC 5.3.1.12). Catalysed by glucuronate isomerase: uxaC.
L-Homoserine <=> O-Phospho-L-homoserine. ATP + L-Homoserine <=> ADP + O-Phospho-L-homoserine (R01771, EC 2.7.1.39). Catalysed by homoserine kinase: thrB (TL13_1011).
O-Phospho-L-homoserine <=> L-Threonine. O-Phospho-L-homoserine + H2O <=> L-Threonine + Orthophosphate (R01466, EC 4.2.3.1). Catalysed by threonine synthase: TL13_0308.
L-Threonine <=> Glycine. L-Threonine <=> Glycine + Acetaldehyde (R00751, EC 4.1.2.48). Catalysed by threonine aldolase: TL13_1035.
L-Homoserine <=> L-Aspartate 4-semialdehyde. L-Homoserine + NAD+ <=> L-Aspartate 4-semialdehyde + NADH + H+ (R01773, EC 1.1.1.3). Catalysed by homoserine dehydrogenase: hom (TL13_1012).
L-Homoserine <=> L-Aspartate 4-semialdehyde. L-Homoserine + NADP+ <=> L-Aspartate 4-semialdehyde + NADPH + H+ (R01775, EC 1.1.1.3). Catalysed by homoserine dehydrogenase: hom.
L-Homoserine <=> O-Succinyl-L-homoserine. Succinyl-CoA + L-Homoserine <=> CoA + O-Succinyl-L-homoserine (R01777, EC 2.3.1.46). Catalysed by homoserine O-succinyltransferase/O-acetyltransferase: met (TL13_0690).
(S)-Lactate <=> Pyruvate. (S)-Lactate + NAD+ <=> Pyruvate + NADH + H+ (R00703, EC 1.1.1.27). Catalysed by L-lactate dehydrogenase: ldh (TL13_0870).
N-Succinyl-LL-2,6-diaminoheptanedioate <=> LL-2,6-Diaminoheptanedioate. N-Succinyl-LL-2,6-diaminoheptanedioate + H2O <=> Succinate + LL-2,6-Diaminoheptanedioate (R02734, EC 3.5.1.18). Catalysed by succinyl-diaminopimelate desuccinylase: TL13_1158, TL13_1571.
meso-2,6-Diaminoheptanedioate <=> L-Lysine. meso-2,6-Diaminoheptanedioate <=> L-Lysine + CO2 (R00451, EC 4.1.1.20). Catalysed by diaminopimelate decarboxylase: TL13_1513.
D-Fructose <=> D-Fructose 1-phosphate. Protein N(pi)-phospho-L-histidine + D-Fructose <=> Protein histidine + D-Fructose 1-phosphate (R03232, EC 2.7.1.202). Catalysed by fructose PTS system EIIBC or EIIC component: fruA (TL13_0992).
O-Phospho-L-serine <=> 3-Phosphonooxypyruvate. O-Phospho-L-serine + 2-Oxoglutarate <=> 3-Phosphonooxypyruvate + L-Glutamate (R04173, EC 2.6.1.52). Catalysed by phosphoserine aminotransferase: serC (TL13_1113).
2,3,4,5-Tetrahydrodipicolinate <=> (2S,4S)-4-Hydroxy-2,3,4,5-tetrahydrodipicolinate. 2,3,4,5-Tetrahydrodipicolinate + NAD+ + H2O <=> (2S,4S)-4-Hydroxy-2,3,4,5-tetrahydrodipicolinate + NADH + H+ (R04198, EC 1.17.1.8). Catalysed by 4-hydroxy-tetrahydrodipicolinate reductase: dapB (TL13_0989).
2,3,4,5-Tetrahydrodipicolinate <=> (2S,4S)-4-Hydroxy-2,3,4,5-tetrahydrodipicolinate. 2,3,4,5-Tetrahydrodipicolinate + NADP+ + H2O <=> (2S,4S)-4-Hydroxy-2,3,4,5-tetrahydrodipicolinate + NADPH + H+ (R04199, EC 1.17.1.8). Catalysed by 4-hydroxy-tetrahydrodipicolinate reductase: dapB.
2,3,4,5-Tetrahydrodipicolinate <=> N-Succinyl-2-L-amino-6-oxoheptanedioate. Succinyl-CoA + 2,3,4,5-Tetrahydrodipicolinate + H2O <=> CoA + N-Succinyl-2-L-amino-6-oxoheptanedioate (R04365, EC 2.3.1.117). Catalysed by 2,3,4,5-tetrahydropyridine-2,6-dicarboxylate N-succinyltransferase: dapD (TL13_1850).
3-Sulfocatechol <=> 2-Hydroxymuconate. 3-Sulfocatechol + Oxygen + H2O <=> 2-Hydroxymuconate + Sulfite (R07795, EC 1.13.11.2). Catalysed by catechol 2,3-dioxygenase: TL13_1468.
trans-3-Chloro-2-propene-1-ol <=> trans-3-Chloroallyl aldehyde. trans-3-Chloro-2-propene-1-ol + NAD+ <=> trans-3-Chloroallyl aldehyde + NADH + H+ (R05233, EC 1.1.1.1). Catalysed by acetaldehyde dehydrogenase / alcohol dehydrogenase: adhP; alcohol dehydrogenase, propanol-preferring: adhP.
cis-3-Chloro-2-propene-1-ol <=> cis-3-Chloroallyl aldehyde. cis-3-Chloro-2-propene-1-ol + NAD+ <=> cis-3-Chloroallyl aldehyde + NADH + H+ (R05234, EC 1.1.1.1). Catalysed by acetaldehyde dehydrogenase / alcohol dehydrogenase: adhP; alcohol dehydrogenase, propanol-preferring: adhP.
3-Vinylcatechol <=> 2-Hydroxy-6-oxoocta-2,4,7-trienoate. 3-Vinylcatechol + Oxygen <=> 2-Hydroxy-6-oxoocta-2,4,7-trienoate (R05404, EC 1.13.11.2). Catalysed by catechol 2,3-dioxygenase: TL13_1468.
4-Chlorocatechol <=> 5-Chloro-2-hydroxymuconic semialdehyde. 4-Chlorocatechol + Oxygen <=> 5-Chloro-2-hydroxymuconic semialdehyde (R05406, EC 1.13.11.2). Catalysed by catechol 2,3-dioxygenase: TL13_1468.
D-Mannonate <=> 2-Dehydro-3-deoxy-D-gluconate. D-Mannonate <=> 2-Dehydro-3-deoxy-D-gluconate + H2O (R05606, EC 4.2.1.8). Catalysed by mannonate dehydratase: uxuA (TL13_0806).
1-Hydroxymethylnaphthalene <=> 1-Naphthaldehyde. 1-Hydroxymethylnaphthalene + NAD+ <=> 1-Naphthaldehyde + NADH + H+ (R06917, EC 1.1.1.1). Catalysed by acetaldehyde dehydrogenase / alcohol dehydrogenase: adhP; alcohol dehydrogenase, propanol-preferring: adhP.
(2-Naphthyl)methanol <=> 2-Naphthaldehyde. (2-Naphthyl)methanol + NAD+ <=> 2-Naphthaldehyde + NADH + H+ (R06927, EC 1.1.1.1). Catalysed by acetaldehyde dehydrogenase / alcohol dehydrogenase: adhP; alcohol dehydrogenase, propanol-preferring: adhP.
2-Phenylacetamide <=> Phenylacetic acid. 2-Phenylacetamide + H2O <=> Phenylacetic acid + Ammonia (R02540, EC 3.5.1.4). Catalysed by amidase: TL13_0337.
Benzamide <=> Benzoate. Benzamide + H2O <=> Benzoate + Ammonia (R05590, EC 3.5.1.4). Catalysed by amidase: TL13_0337.

[Modules complete in this genome]
Pentose phosphate pathway (Pentose phosphate cycle) (M00004)
Pentose phosphate pathway, oxidative phase, glucose-6P => ribulose-5P (M00006)
Pentose phosphate pathway, non-oxidative phase, fructose-6P => ribose-5P (M00007)
Ascorbate degradation, ascorbate => D-xylulose-5P (M00550)
Phosphate acetyltransferase-acetate kinase pathway, acetyl-CoA => acetate (M00579)
